One subsystem of 1457233.0 (lanl/friendlyNets), a genome-scale metabolic model of Mucilaginibacter auburnensis: 11 reactions and 10 genes.
The model file names no subsystems; reactions are grouped by the subsystem or pathway that their identifiers have in BiGG, VMH, KEGG or MetaCyc, so a group may be only a fragment of its pathway.

1. (S)-malate:NAD+ oxidoreductase, EC 1.1.1.299, 1.1.1.37
   L-Malate + NAD <-> NADH + Oxaloacetate + H+  (cytosol)
   Genes: WP_100341130.1 or WP_100340386.1

2. acetyl-CoA:oxaloacetate C-acetyltransferase (thioester-hydrolysing), EC 2.3.3.1, 2.3.3.16, 2.3.3.3
   H2O + Acetyl-CoA + Oxaloacetate -> CoA + H+ + Citrate  (cytosol)
   Genes: WP_100340967.1

3. citrate hydro-lyase (cis-aconitate-forming), EC 4.2.1.3, 4.2.1.4
   Citrate <-> H2O + cis-Aconitate  (cytosol)
   Genes: WP_100340086.1

4. isocitrate hydro-lyase (cis-aconitate-forming), EC 4.2.1.3
   Isocitrate <-> cis-Aconitate + H2O  (cytosol)
   Genes: WP_100340086.1

5. Succinate:CoA ligase (ADP-forming), EC 6.2.1.5
   ATP + CoA + Succinate -> ADP + Phosphate + Succinyl-CoA  (cytosol)
   Genes: WP_100340317.1 and WP_100341523.1

6. succinyl-CoA:enzyme N6-(dihydrolipoyl)lysine S-succinyltransferase, EC 2.3.1.61
   Succinyl-CoA + Dihydrolipoamide <-> CoA + S-Succinyldihydrolipoamide  (cytosol)
   Genes: WP_100342066.1

7. 3-Carboxy-1-hydroxypropyl-ThPP:lipoamde, EC 1.2.4.2
   3-Carboxy-1-hydroxypropyl-ThPP + Lipoamide <-> S-Succinyldihydrolipoamide + TPP  (cytosol)
   Genes: WP_100342067.1

8. 2-Oxoglutarate:Thiamin diphosphate 2-oxidoreductase(decarboxylating, EC 1.2.4.2
   2-Oxoglutarate + TPP + H+ -> CO2 + 3-Carboxy-1-hydroxypropyl-ThPP  (cytosol)
   Genes: WP_100342067.1

9. (S)-malate hydro-lyase (fumarate-forming), EC 4.2.1.2
   L-Malate <-> H2O + Fumarate  (cytosol)
   Genes: WP_100339458.1

10. Isocitrate:NADP+ oxidoreductase (decarboxylating), EC 1.1.1.42
   Isocitrate + NADP <-> NADPH + H+ + Oxalosuccinate  (cytosol)
   Genes: WP_100342164.1

11. oxalosuccinate carboxy-lyase (2-oxoglutarate-forming), EC 1.1.1.42, 4.1.1.-
   Oxalosuccinate + H+ -> CO2 + 2-Oxoglutarate  (cytosol)
   Genes: WP_100342164.1

Genes: WP_100342164.1, WP_100342067.1, WP_100342066.1, WP_100341130.1, WP_100340386.1, WP_100340317.1, WP_100341523.1, WP_100339458.1, WP_100340086.1, WP_100340967.1

Subsystem: Citrate cycle (TCA cycle)